# Cardiolipin Biosynthesis CL(18:1(9Z)/18:1(9Z)/18:4(6Z,9Z,12Z,15Z)/20:3(11Z,14Z,17Z)) (SMP0652814)

Organism: Rattus norvegicus
Category: Metabolite Pathway / Metabolic
Propagated by homology from SMP021

## Description
Cardiolipin (CL) is an important component of the inner mitochondrial membrane where it constitutes about 20% of the total lipid composition. It is essential for the optimal function of numerous enzymes that are involved in mitochondrial energy metabolism (Wikipedia). Cardiolipin biosynthesis occurs mainly in the mitochondria, but there also exists an alternative synthesis route for CDP-diacylglycerol that takes place in the endoplasmic reticulum. This second route may supplement this pathway. All membrane-localized enzymes are coloured dark green in the image. First, dihydroxyacetone phosphate (or glycerone phosphate) from glycolysis is used by the cytosolic enzyme glycerol-3-phosphate dehydrogenase [NAD(+)] to synthesize sn-glycerol 3-phosphate. Second, the mitochondrial outer membrane enzyme glycerol-3-phosphate acyltransferase esterifies an acyl-group to the sn-1 position of sn-glycerol 3-phosphate to form 1-acyl-sn-glycerol 3-phosphate (lysophosphatidic acid or LPA). Third, the enzyme 1-acyl-sn-glycerol-3-phosphate acyltransferase converts LPA into phosphatidic acid (PA or 1,2-diacyl-sn-glycerol 3-phosphate) by esterifying an acyl-group to the sn-2 position of the glycerol backbone. PA is then transferred to the inner mitochondrial membrane to continue cardiolipin synthesis. Fourth, magnesium-dependent phosphatidate cytidylyltransferase catalyzes the conversion of PA into CDP-diacylglycerol. Fifth, CDP-diacylglycerol--glycerol-3-phosphate 3-phosphatidyltransferase synthesizes phosphatidylglycerophosphate (PGP). Sixth, phosphatidylglycerophosphatase and protein-tyrosine phosphatase dephosphorylates PGP to form phosphatidylglycerol (PG). Last, cardiolipin synthase catalyzes the synthesis of cardiolipin by transferring a phosphatidyl group from a second CDP-diacylglycerol to PG. It requires a divalent metal cation cofactor.

## References
PMID 15057822, PMID 22673903, PMID 15489334, PMID 15632090